A KEGG organism pathway
Organism: Leclercia sp. LSNIH3 (Prokaryotes > Bacteria > Enterobacteria > Leclercia)
Derived from the reference map by orthology, which does not show that the pathway is active here.

Reaction sequence 1
1. Sedoheptulose 7-phosphate <=> D-glycero-beta-D-manno-Heptose 7-phosphate (R05645, EC 5.3.1.28). Catalysed by D-sedoheptulose 7-phosphate isomerase: gmhA (C3F35_07415).
2. D-glycero-beta-D-manno-Heptose 7-phosphate => D-glycero-beta-D-manno-Heptose 1,7-bisphosphate. ATP + D-glycero-beta-D-manno-Heptose 7-phosphate <=> ADP + D-glycero-beta-D-manno-Heptose 1,7-bisphosphate (R05646, EC 2.7.1.167). Catalysed by D-beta-D-heptose 7-phosphate kinase / D-beta-D-heptose 1-phosphate adenosyltransferase: C3F35_15280.
3. D-glycero-beta-D-manno-Heptose 1,7-bisphosphate => D-glycero-beta-D-manno-Heptose 1-phosphate. D-glycero-beta-D-manno-Heptose 1,7-bisphosphate + H2O <=> D-glycero-beta-D-manno-Heptose 1-phosphate + Orthophosphate (R05647, EC 3.1.3.82). Catalysed by D-glycero-D-manno-heptose 1,7-bisphosphate phosphatase: C3F35_07520.
4. D-glycero-beta-D-manno-Heptose 1-phosphate => ADP-D-glycero-beta-D-manno-heptose. ATP + D-glycero-beta-D-manno-Heptose 1-phosphate <=> Diphosphate + ADP-D-glycero-beta-D-manno-heptose (R05644, EC 2.7.7.70). Catalysed by D-beta-D-heptose 7-phosphate kinase / D-beta-D-heptose 1-phosphate adenosyltransferase: C3F35_15280.
5. ADP-D-glycero-beta-D-manno-heptose <=> ADP-L-glycero-beta-D-manno-heptose (R05176, EC 5.1.3.20). Catalysed by ADP-L-glycero-D-manno-heptose 6-epimerase: C3F35_11100.

Reaction sequence 2
1. D-Ribulose 5-phosphate <=> D-Arabinose 5-phosphate. D-Arabinose 5-phosphate <=> D-Ribulose 5-phosphate (R01530, EC 5.3.1.13). Catalysed by arabinose-5-phosphate isomerase: C3F35_14555.
2. D-Arabinose 5-phosphate => 3-Deoxy-D-manno-octulosonate 8-phosphate. 3-Deoxy-D-manno-octulosonate 8-phosphate + Orthophosphate <=> Phosphoenolpyruvate + D-Arabinose 5-phosphate + H2O (R03254, EC 2.5.1.55). Catalysed by 2-dehydro-3-deoxyphosphooctonate aldolase (KDO 8-P synthase): C3F35_21440.
3. 3-Deoxy-D-manno-octulosonate 8-phosphate => 3-Deoxy-D-manno-octulosonate. 3-Deoxy-D-manno-octulosonate 8-phosphate + H2O <=> 3-Deoxy-D-manno-octulosonate + Orthophosphate (R03350, EC 3.1.3.45). Catalysed by 3-deoxy-D-manno-octulosonate 8-phosphate phosphatase (KDO 8-P phosphatase): C3F35_14550.
4. 3-Deoxy-D-manno-octulosonate => CMP-3-deoxy-D-manno-octulosonate. CTP + 3-Deoxy-D-manno-octulosonate <=> Diphosphate + CMP-3-deoxy-D-manno-octulosonate (R03351, EC 2.7.7.38). Catalysed by 3-deoxy-manno-octulosonate cytidylyltransferase (CMP-KDO synthetase): C3F35_03880.

Reaction sequence 3
1. D-Glucose 1-phosphate => dTDP-glucose. dTTP + D-Glucose 1-phosphate <=> Diphosphate + dTDP-glucose (R02328, EC 2.7.7.24). Catalysed by glucose-1-phosphate thymidylyltransferase: C3F35_08830, C3F35_19920.
2. dTDP-glucose => dTDP-4-oxo-6-deoxy-D-glucose. dTDP-glucose <=> dTDP-4-oxo-6-deoxy-D-glucose + H2O (R06513, EC 4.2.1.46). Catalysed by dTDP-glucose 4,6-dehydratase: rfbB (C3F35_08820), rfbB (C3F35_19910).
3. dTDP-4-oxo-6-deoxy-D-glucose <=> dTDP-4-dehydro-beta-L-rhamnose (R06514, EC 5.1.3.13). Catalysed by dTDP-4-dehydrorhamnose 3,5-epimerase: rfbC (C3F35_08835).
4. dTDP-4-dehydro-beta-L-rhamnose => dTDP-L-rhamnose. dTDP-L-rhamnose + NADP+ <=> dTDP-4-dehydro-beta-L-rhamnose + NADPH + H+ (R02777, EC 1.1.1.133). Catalysed by dTDP-4-dehydrorhamnose reductase: C3F35_08825, C3F35_19915.

Reaction sequence 4
1. D-Glucose 1-phosphate => dTDP-glucose. Reaction R02328 (C3F35_08830, C3F35_19920), as in step 1 of reaction sequence 3.
2. dTDP-glucose => dTDP-4-oxo-6-deoxy-D-glucose. Reaction R06513 (rfbB), as in step 2 of reaction sequence 3.
3. dTDP-4-oxo-6-deoxy-D-glucose => dTDP-4-amino-4,6-dideoxy-D-galactose. dTDP-4-amino-4,6-dideoxy-D-galactose + 2-Oxoglutarate <=> dTDP-4-oxo-6-deoxy-D-glucose + L-Glutamate (R04438, EC 2.6.1.59). Catalysed by dTDP-4-amino-4,6-dideoxygalactose transaminase: C3F35_12660.
4. dTDP-4-amino-4,6-dideoxy-D-galactose => dTDP-4-acetamido-4,6-dideoxy-alpha-D-galactose. Acetyl-CoA + dTDP-4-amino-4,6-dideoxy-D-galactose <=> CoA + dTDP-4-acetamido-4,6-dideoxy-alpha-D-galactose (R10142, EC 2.3.1.210). Catalysed by dTDP-4-amino-4,6-dideoxy-D-galactose acyltransferase: C3F35_12655.

Reaction sequence 5
1. GDP-mannose => GDP-4-dehydro-6-deoxy-D-mannose. GDP-mannose <=> GDP-4-dehydro-6-deoxy-D-mannose + H2O (R00888, EC 4.2.1.47). Catalysed by GDPmannose 4,6-dehydratase: gmd (C3F35_19850).
2. GDP-4-dehydro-6-deoxy-D-mannose => GDP-L-fucose. GDP-L-fucose + NADP+ <=> GDP-4-dehydro-6-deoxy-D-mannose + NADPH + H+ (R05692, EC 1.1.1.271). Catalysed by GDP-L-fucose synthase: C3F35_19855.

Reaction sequence 6
1. UDP-N-acetyl-alpha-D-glucosamine <=> UDP-N-acetyl-D-mannosamine (R00420, EC 5.1.3.14). Catalysed by UDP-N-acetylglucosamine 2-epimerase (non-hydrolysing): C3F35_12645.
2. UDP-N-acetyl-D-mannosamine => UDP-N-acetyl-D-mannosaminouronate. UDP-N-acetyl-D-mannosamine + 2 NAD+ + H2O <=> UDP-N-acetyl-D-mannosaminouronate + 2 NADH + 2 H+ (R03317, EC 1.1.1.336). Catalysed by UDP-N-acetyl-D-mannosaminuronic acid dehydrogenase: C3F35_12650.

Reaction sequence 7 (genes listed for only part of it)
1. Sedoheptulose 7-phosphate <=> D-glycero-alpha-D-manno-Heptose 7-phosphate (R09769, EC 5.3.1.28). Catalysed by D-sedoheptulose 7-phosphate isomerase: gmhA.
2. D-glycero-alpha-D-manno-Heptose 7-phosphate => D-glycero-alpha-D-manno-Heptose 1,7-bisphosphate. Reaction R09770. No gene is listed for this step.
3. D-glycero-alpha-D-manno-Heptose 1,7-bisphosphate => D-glycero-alpha-D-manno-Heptose 1-phosphate. D-glycero-alpha-D-manno-Heptose 1,7-bisphosphate + H2O <=> D-glycero-alpha-D-manno-Heptose 1-phosphate + Orthophosphate (R09771, EC 3.1.3.83). Catalysed by D-glycero-D-manno-heptose 1,7-bisphosphate phosphatase: C3F35_07520.
4. D-glycero-alpha-D-manno-Heptose 1-phosphate => GDP-D-glycero-alpha-D-manno-heptose. Reaction R09772. No gene is listed for this step.

Further reactions
  UDP-glucose => UDP-glucuronate. UDP-glucose + H2O + 2 NAD+ <=> UDP-glucuronate + 2 NADH + 2 H+ (R00286, EC 1.1.1.22). Catalysed by UDPglucose 6-dehydrogenase: C3F35_08795, C3F35_19960.
  N-Acetyl-D-mannosamine => N-Acetyl-D-mannosamine 6-phosphate. ATP + N-Acetyl-D-mannosamine <=> ADP + N-Acetyl-D-mannosamine 6-phosphate (R02705, EC 2.7.1.60). Catalysed by N-acylmannosamine kinase: C3F35_17330.
  D-Mannose 1-phosphate <=> GDP-mannose. GTP + D-Mannose 1-phosphate <=> Diphosphate + GDP-mannose (R00885, EC 2.7.7.13). Catalysed by mannose-1-phosphate guanylyltransferase: C3F35_19870.
  N-Acetylneuraminate => N-Acetyl-D-mannosamine. N-Acetylneuraminate <=> N-Acetyl-D-mannosamine + Pyruvate (R01811, EC 4.1.3.3). Catalysed by N-acetylneuraminate lyase: nanA (C3F35_17315).
  D-Glucose 1-phosphate <=> UDP-glucose. UTP + D-Glucose 1-phosphate <=> Diphosphate + UDP-glucose (R00289, EC 2.7.7.9). Catalysed by UTP--glucose-1-phosphate uridylyltransferase: C3F35_19905, galU (C3F35_21615).
  N-Acetyl-alpha-D-glucosamine 1-phosphate => UDP-N-acetyl-alpha-D-glucosamine. UTP + N-Acetyl-alpha-D-glucosamine 1-phosphate <=> Diphosphate + UDP-N-acetyl-alpha-D-glucosamine (R00416, EC 2.7.7.23). Catalysed by bifunctional UDP-N-acetylglucosamine pyrophosphorylase / glucosamine-1-phosphate N-acetyltransferase: glmU (C3F35_11735).

This pathway is O-Antigen nucleotide sugar biosynthesis - Leclercia sp. LSNIH3.
KEGG pathway leh00541
Class: Metabolism > Glycan biosynthesis and metabolism

Modules complete in this genome
  CMP-KDO biosynthesis, ribulose-5P => CMP-KDO (M00063)
  ADP-LDmanHep biosynthesis, sedoheptulose-7P => ADP-LDmanHep (M00064)
  dTDP-L-Rha biosynthesis, Glc-1P => dTDP-L-Rha (M00793)
  GDP-L-Fuc biosynthesis, GDP-Man => GDP-L-Fuc (M01016)
  UDP-ManNAcA biosynthesis, UDP-GlcNAc => UDP-ManNAcA (M01014)
  dTDP-D-Fuc4NAc biosynthesis, Glc-1P => dTDP-D-Fuc4NAc (M01025)
